formaldehyde assimilation I (serine pathway) in an organism or community that the file does not name
Subsystem of Generated from BioCyc Pathway/Genome Database (djinnome/ypes214092cyc), a genome-scale metabolic model of an organism or community that the file does not name. It holds 7 reactions and 1 gene.

- (S)-malate + CoA + ATP <=> phosphate + (S)-malyl-CoA + ADP in the CCO-CYTOSOL. (S)-Malate:CoA ligase (ADP-forming) (EC 6.2.1.9), no gene assigned.
- (S)-malyl-CoA => glyoxylate + acetyl-CoA in the CCO-CYTOSOL. (3S)-3-Carboxy-3-hydroxypropanoyl-CoA glyoxylate-lyase (EC 4.1.3.24), no gene assigned.
- glyoxylate + L-serine <=> hydroxypyruvate + glycine in the CCO-CYTOSOL. L-Serine:glyoxylate aminotransferase (EC 2.6.1.45), no gene assigned.
- glyoxylate + L-serine <=> hydroxypyruvate + glycine in the CCO-CYTOSOL. L-Serine:glyoxylate aminotransferase (EC 2.6.1.45), no gene assigned.
- hydroxypyruvate + NADPH + H+ => D-glycerate + NADP+ in the CCO-CYTOSOL. HYDROXYPYRUVATE-REDUCTASE-RXN-GLYCERATE/NADP//OH-PYR/NADPH/PROTON.36. (EC 1.1.1.81), encoded by YPO2536.
- D-glycerate + ATP => H+ + 2-phospho-D-glycerate + ADP in the CCO-CYTOSOL. glycerate kinase (EC 2.7.1.165), no gene assigned.
- formaldehyde + tetrahydrofolate => 5,10-methylenetetrahydrofolate + H2O in the CCO-CYTOSOL. formaldehyde thf binding, no gene assigned.